Fructose and mannose metabolism in an organism or community that the file does not name
Subsystem of ModelinRefCondition_dgdg180_c (bgoli/cbmpy-dev), a genome-scale metabolic model of an organism or community that the file does not name. It holds 3 reactions.
The model file names no subsystems; reactions are grouped by the subsystem or pathway that their identifiers have in BiGG, VMH, KEGG or MetaCyc, so a group may be only a fragment of its pathway.

1. GDP-L-fucose synthase, EC 1.1.1.271
   H+ + NADPH + GDP-4-dehydro-6-deoxy-D-mannose → NADP+ + GDP-L-fucose  (cytosol)

2. D-Fructose 1-phosphate D-glyceraldehyde-3-phosphate-lyase, EC 4.1.2.13
   D-Fructose 1-phosphate ⇌ D-Glyceraldehyde + Dihydroxyacetone phosphate  (cytosol)

3. mannose-1-phosphate guanylyltransferase, EC 2.7.7.13
   H+ + GTP + D-Mannose 1-phosphate → Diphosphate + GDP-D-mannose  (cytosol)